One subsystem of bin50.mdl (vicru93/Community-scale-metabolic-modelling-in-AD), a genome-scale metabolic model of an organism or community that the file does not name: 4 reactions and 7 genes.
The model file names no subsystems; reactions are grouped by the subsystem or pathway that their identifiers have in BiGG, VMH, KEGG or MetaCyc, so a group may be only a fragment of its pathway.

- ribose-5-phosphate <-> D-Ribulose5-phosphate in the cytosol. D-ribose-5-phosphate aldose-ketose-isomerase (EC 5.3.1.6), encoded by bin50_SPAdes_re-assembly_contigs.fa_assembly.RAST.CDS.667_mRNA and bin50_SPAdes_re-assembly_contigs.fa_assembly.RAST.CDS.667. Rhea 14660; KEGG R01056; MetaNetX MNXR106809.
- Formaldehyde + D-Ribulose5-phosphate <-> D-arabino-6-Phospho-hex-3-ulose in the cytosol. D-arabino-hex-3-ulose-6-phosphate formaldehyde-lyase (D-ribulose-5-phosphate-forming) (EC 4.1.2.43), encoded by bin50_SPAdes_re-assembly_contigs.fa_assembly.RAST.CDS.60. Rhea 25204; KEGG R05338; MetaNetX MNXR116179, MNXR109495.
- deoxyribose-5-phosphate <-> Acetaldehyde + Glyceraldehyde3-phosphate in the cytosol. 2-deoxy-D-ribose-5-phosphate acetaldehyde-lyase (D-glyceraldehyde-3-phosphate-forming) (EC 4.1.2.4), encoded by bin50_SPAdes_re-assembly_contigs.fa_assembly.RAST.CDS.486_mRNA and bin50_SPAdes_re-assembly_contigs.fa_assembly.RAST.CDS.486. KEGG R01066; MetaNetX MNXR141859, MNXR97787.
- ATP + ribose-5-phosphate <-> AMP + H+ + PRPP in the cytosol. ATP:D-ribose-5-phosphate diphosphotransferase (EC 2.7.6.1), encoded by bin50_SPAdes_re-assembly_contigs.fa_assembly.RAST.CDS.808_mRNA and bin50_SPAdes_re-assembly_contigs.fa_assembly.RAST.CDS.808. Rhea 15612; KEGG R01049; MetaNetX MNXR106802.

Subsystem: Pentose phosphate pathway